Central Metabolism in an organism or community that the file does not name
Subsystem of SRR9205684.asm1 (Gibbons-Lab/2021_microbiome_course_data), a genome-scale metabolic model of an organism or community that the file does not name. It holds 7 reactions and 9 genes.
The model file names no subsystems; reactions are grouped by the subsystem or pathway that their identifiers have in BiGG, VMH, KEGG or MetaCyc, so a group may be only a fragment of its pathway.

1. 1,3-propanediol dehydrogenase (13PPDH), EC 1.1.1.202
   3-Hydroxypropanal + H+ + NADH <-> 1,3-Propanediol + NAD+  (cytosol)
   Genes: k141_100_99 or k141_92_96

2. Isobutyryl-CoA mutase (IBTMr), EC 5.4.99.13
   Butanoyl-CoA <-> Isobutyryl-CoA  (cytosol)
   Genes: k141_46_129

3. Inositol 2-dehydrogenase (INS2D), EC 1.1.1.18
   Myo-Inositol + NAD+ -> 2-Inosose + H+ + NADH  (cytosol)
   Genes: k141_31_83

4. 3-oxoacid CoA-transferase (Succinyl-CoA: acetoacetate) (OCOAT1), EC 2.8.3.5
   Acetoacetate + Succinyl-CoA <-> Acetoacetyl-CoA + Succinate  (cytosol)
   Genes: k141_111_62

5. Fumarate reductase / succinate dehydrogenase (irreversible) (periplasmic, membrane potential dissipating) (FRD2rpp)
   2 H+ [periplasm] + Menaquinone 8 [cytosol] + Succinate [cytosol] -> Fumarate [cytosol] + 2 H+ [cytosol] + Menaquinol 8 [cytosol]
   Genes: k141_115_26 and k141_115_27 and k141_115_28

6. Pyruvate,phosphate dikinase. (PPDK), EC 2.7.9.1
   ATP + Phosphate + Pyruvate -> AMP + H+ + Phosphoenolpyruvate + Diphosphate  (cytosol)
   Genes: k141_97_136

7. Vinylacetyl-CoA Delta-isomerase (VACOAI), EC 5.3.3.3
   Vinylacetyl-CoA <-> Crotonoyl-CoA  (cytosol)